Phycisphaera-mikurensis (paromita98/RECONSTRUCTION-OF-GENOME-SCALE-METABOLIC-MODEL): 2-methylcitrate cycle II
Organism: Phycisphaera mikurensis
7 reactions and 2 genes.

- Methylisocitrate <-> Pyruvate + Succinate in the cytosol. (2S,3R)-3-hydroxybutane-1,2,3-tricarboxylate pyruvate-lyase (succinate-forming) (EC 4.1.3.30), no gene assigned. KEGG R00409; MetaNetX MNXR101415.
- 2-Methylcitrate <-> Pyruvate + Succinate in the cytosol. methyisocitrate lyase, mitochondrial (EC 4.1.3.30), no gene assigned.
- ATP + CoA + Propionate -> H+ + AMP + PPi + Propionyl-CoA in the cytosol. Propanoate:CoA ligase (AMP-forming) (EC 6.2.1.17), encoded by NC_017080_1_2663486_2665486. KEGG R00925; MetaNetX MNXR106753.
- H2O + Oxaloacetate + Propionyl-CoA -> H+ + CoA + 2-Methylcitrate in the cytosol. propanoyl-CoA:oxaloacetate C-propanoyltransferase (thioester-hydrolysing, 1-carboxyethyl-forming) (EC 2.3.3.5, 4.1.3.31), no gene assigned. KEGG R00931; MetaNetX MNXR101417.
- ATP + Propionate -> PPi + Propionyladenylate in the cytosol. ATP:propanoate adenylyltransferase (EC 6.2.1.17), encoded by NC_017080_1_2663486_2665486. KEGG R01354; MetaNetX MNXR106947.
- CoA + Propionyladenylate -> H+ + AMP + Propionyl-CoA in the cytosol. Propionyladenylate:CoA propionyltransferase (EC 6.2.1.17), encoded by NC_017080_1_2663486_2665486. KEGG R00926; MetaNetX MNXR106754.
- Methylisocitrate <-> H2O + cis-2-Methylaconitate in the cytosol. (2S,3R)-3-Hydroxybutane-1,2,3-tricarboxylate hydro-lyase (EC 4.2.1.99), encoded by NC_017080_1_2203517_2200626. KEGG R04425; MetaNetX MNXR101580.

Genes: NC_017080_1_2663486_2665486, NC_017080_1_2203517_2200626